One subsystem of lane121s003971_bin.1.s (franciscozorrilla/soil_auxo), a genome-scale metabolic model of an organism or community that the file does not name: 7 reactions and 9 genes.
The model file names no subsystems; reactions are grouped by the subsystem or pathway that their identifiers have in BiGG, VMH, KEGG or MetaCyc, so a group may be only a fragment of its pathway.

1. Isocitrate lyase, EC 4.1.3.1
   Isocitrate => Glyoxylate + Succinate  (cytosol)
   Genes: NODE_2_length_1518972_cov_103_605725_34
   Rhea 13245, 13246; KEGG R00479; MetaNetX MNXR100789

2. Malate synthase, EC 2.3.3.9
   Acetyl-CoA + Glyoxylate + H2O => CoA + H+ + L-Malate  (cytosol)
   Genes: NODE_2_length_1518972_cov_103_605725_35
   Rhea 18181, 18182; KEGG R00472; MetaNetX MNXR101347

3. Malic enzyme (NAD), EC 1.1.1.38, 1.1.1.39
   L-Malate + NAD+ => CO2 + NADH + Pyruvate  (cytosol)
   Genes: NODE_1_length_1525267_cov_97_535093_943 or NODE_4_length_239833_cov_104_060708_150
   Rhea 12653, 12654; KEGG R00214; MetaNetX MNXR101446

4. Malic enzyme (NADP), EC 1.1.1.40
   L-Malate + NADP+ => CO2 + NADPH + Pyruvate  (cytosol)
   Genes: NODE_2_length_1518972_cov_103_605725_1407 or NODE_4_length_239833_cov_104_060708_150
   Rhea 18253, 18254; KEGG R00216; MetaNetX MNXR101443

5. Inorganic diphosphatase, EC 3.6.1.1
   H2O + Diphosphate => H+ + 2 Phosphate  (cytosol)
   Genes: NODE_2_length_1518972_cov_103_605725_1414 or NODE_2_length_1518972_cov_103_605725_771 or NODE_8_length_127168_cov_92_855828_74
   Rhea 24576, 24577; KEGG R00004; MetaNetX MNXR100808

6. Inorganic triphosphatase, EC 3.6.1.25
   H2O + Inorganic triphosphate => H+ + Phosphate + Diphosphate  (cytosol)
   Genes: NODE_2_length_1518972_cov_103_605725_771
   Rhea 14157, 14158; KEGG R00138; MetaNetX MNXR103069

7. Phosphoenolpyruvate carboxykinase, EC 4.1.1.49
   ATP + Oxaloacetate => ADP + CO2 + Phosphoenolpyruvate  (cytosol)
   Genes: NODE_2_length_1518972_cov_103_605725_1572
   Rhea 18617, 18618; KEGG R00341; MetaNetX MNXR103099

Genes: NODE_2_length_1518972_cov_103_605725_34, NODE_2_length_1518972_cov_103_605725_35, NODE_1_length_1525267_cov_97_535093_943, NODE_4_length_239833_cov_104_060708_150, NODE_2_length_1518972_cov_103_605725_1407, NODE_2_length_1518972_cov_103_605725_1414, NODE_2_length_1518972_cov_103_605725_771, NODE_8_length_127168_cov_92_855828_74, NODE_2_length_1518972_cov_103_605725_1572

Subsystem: Anaplerotic Reactions